Aflatoxin biosynthesis in Neisseria meningitidis (strain alpha14)
Subsystem of Path2Models BMID000000140349, a genome-scale metabolic model of Neisseria meningitidis (strain alpha14). It holds 1 reaction and 4 genes.
The model assigns no subsystems; reactions are grouped by the KEGG pathway of their KEGG reaction, so a group may be only a fragment of its pathway. Arrows are two-way because the pipeline did not curate directions.

1. Acetyl-CoA:carbon-dioxide ligase (ADP-forming) (MNXR358_i), EC 6.4.1.2
   H(+) + malonyl-CoA(5-) + ADP + phosphate <-> acetyl-CoA(4-) + ATP + bicarbonate  (intracellular)
   Genes: NMO_0305 or NMO_0306 or NMO_0565 or NMO_0998